MetaCyc:cyanate degradation in Arabidopsis thaliana
Subsystem of Model Exported from COBRA Toolbox (emilpaulitz/PCM), a genome-scale metabolic model of Arabidopsis thaliana. It holds 7 reactions and 3 genes.

1. carbamate hydro-lyase; (R03546), EC 4.2.1.104
   H+, proton + Bicarbonate + Cyanate + 0.306794 prot_standard → Carbamate + CO2, carbon dioxide  (chloroplast)
   Note: Evidence and GPR from Uniprot or BRENDA

2. carbonate hydro-lyase (carbon-dioxide-forming) (reversible) (R10092_REV_EXP_1), EC 4.2.1.1
   H2O, water + CO2, carbon dioxide + 32.5087 prot_P27140 → H+, proton + Bicarbonate  (chloroplast)
   Genes: CA1

3. carbonate hydro-lyase (carbon-dioxide-forming) (R10092_EXP_1), EC 4.2.1.1
   H+, proton + Bicarbonate + 32.5087 prot_P27140 → H2O, water + CO2, carbon dioxide  (chloroplast)
   Genes: CA1

4. carbonate hydro-lyase (carbon-dioxide-forming) (reversible) (R10092_REV_EXP_2), EC 4.2.1.1
   H2O, water + CO2, carbon dioxide + 0.0289939 prot_Q94CE3 → H+, proton + Bicarbonate  (chloroplast)
   Genes: BCA5

5. carbonate hydro-lyase (carbon-dioxide-forming) (R10092_EXP_2), EC 4.2.1.1
   H+, proton + Bicarbonate + 28.9939 prot_Q94CE3 → H2O, water + CO2, carbon dioxide  (chloroplast)
   Genes: BCA5

6. carbonate hydro-lyase (carbon-dioxide-forming) (reversible) (R10092_REV_EXP_3), EC 4.2.1.1
   H2O, water + CO2, carbon dioxide + 31.7839 prot_P42737 → H+, proton + Bicarbonate  (chloroplast)
   Genes: CA2

7. carbonate hydro-lyase (carbon-dioxide-forming) (R10092_EXP_3), EC 4.2.1.1
   H+, proton + Bicarbonate + 31.7839 prot_P42737 → H2O, water + CO2, carbon dioxide  (chloroplast)
   Genes: CA2

Genes: CA1, BCA5, CA2